arsenate detoxification I in an organism or community that the file does not name
Subsystem of output_orthofinder_from_HS (PaulineGHG/aucomana), a genome-scale metabolic model of an organism or community that the file does not name. It holds 3 reactions and 4 genes.

1. phosphate ABC transporter, ATP-binding protein (RXN-22326)
   ATP [cytosol] + H2O [cytosol] + arsenate [extracellular] => arsenate [cytosol] + ADP [cytosol] + phosphate [cytosol] + H+ [cytosol]
   Genes: SF3730

2. arsenate reductase (RXN-982)
   arsenate + glutathione + a glutaredoxin dithiol + 2 H+ => arsenous acid + a [glutaredoxin]-glutathione disulfide + H2O  (cytosol)
   Genes: (SF3536) or (SF2539)

3. arsenical pump membrane protein (RXN-22366)
   ATP [cytosol] + an arsenite-[ArsD arsenite metallochaperone] complex [cytosol] + 4 H2O [cytosol] => ADP [cytosol] + phosphate [cytosol] + arsenous acid [extracellular] + an [ArsD arsenite metallochaperone] [cytosol] + H+ [cytosol]
   Genes: SF3535